Lysine biosynthesis in Streptococcus pyogenes STAB902
Subsystem of 1437007.3 (emmamglass/PATHGENN), a genome-scale metabolic model of Streptococcus pyogenes STAB902. It holds 7 reactions and 9 genes.
The model file names no subsystems; reactions are grouped by the subsystem or pathway that their identifiers have in BiGG, VMH, KEGG or MetaCyc, so a group may be only a fragment of its pathway.
Identifiers like paek:D3873_10505 are KEGG genes, often of other species, which seem to stand in for this genome's matching genes.

- N-Succinyl-L-2,6-diaminopimelate + H2O <-> LL-2,6-Diaminopimelate + Succinate in the cytosol. N-Succinyl-LL-2,6-diaminoheptanedioate amidohydrolase (EC 3.5.1.18), encoded by paek:D3873_10505 or stc:str1127 or seu:SEQ_0601.
- LL-2,6-Diaminopimelate <-> meso-2,6-Diaminopimelate in the cytosol. LL-2,6-Diaminoheptanedioate 2-epimerase (EC 5.1.1.7), no gene assigned.
- meso-2,6-Diaminopimelate + ATP + UDP-N-acetylmuramoyl-L-alanyl-D-glutamate -> UDP-N-acetylmuramoyl-L-alanyl-D-gamma-glutamyl-meso-2-6-diaminopimelate + ADP + Phosphate + H+ in the cytosol. Udp-N-Acetylmuramoyl-L-Alanyl-D-Glutamate:(L)-Meso-2,6-Diaminoheptanedioate Gamma-Ligase (Adp-Forming) (EC 6.3.2.13), no gene assigned.
- Ala-Ala + UDP-N-acetylmuramoyl-L-alanyl-D-gamma-glutamyl-meso-2-6-diaminopimelate + ATP <-> UDP-N-acetylmuramoyl-L-alanyl-D-glutamyl-6-carboxy-L-lysyl-D-alanyl- D-alanine + ADP + Phosphate + H+ in the cytosol. UDP-N-acetylmuramoyl-L-alanyl-D-glutamyl-meso-2,6-diaminopimeloyl-D-alanyl-D-alanine synthetase (EC 6.3.2.10, 6.3.2.15), encoded by slac:SKTS_14590 or halk:CUU95_12670 or spg:SpyM3_1083.
- L-2-Aminoadipate + 2-Oxoglutarate <-> 2-Oxoadipate + L-Glutamate in the cytosol. 2-Aminoadipic Aminotransferase (EC 2.6.1.39), encoded by cfm:BJL90_12675 or hhl:Halha_1641 or psor:RSJ16_02955.
- 2-Oxoglutarate + N-Succinyl-L-2,6-diaminopimelate <-> N-Succinyl-L-2-amino-6-oxopimelate + L-Glutamate in the cytosol. N-Succinyl-L-2,6-Diaminoheptanedioate:2-Oxoglutarate Amino-Transferase (EC 2.6.1.17), no gene assigned.
- tetrahydrodipicolinate + H2O + Succinyl-CoA <-> N-Succinyl-L-2-amino-6-oxopimelate + CoA in the cytosol. Succinyl-Coa:2,3,4,5-Tetrahydropyridine-2,6-Dicarboxylate N-Succinyltransferase (EC 2.3.1.117), no gene assigned.